Biotin metabolism in an organism or community that the file does not name
Subsystem of 1496.2554.PATRIC.KEGGprot.bhi (csbl/cdifficile_diet_interactions), a genome-scale metabolic model of an organism or community that the file does not name. It holds 3 reactions and 4 genes.
The model file names no subsystems; reactions are grouped by the subsystem or pathway that their identifiers have in BiGG, VMH, KEGG or MetaCyc, so a group may be only a fragment of its pathway.
Gene identifiers with a prefix, such as hwc:Hqrw_3305, appear to be sequence matches in KEGG and can belong to other species.

1. Biotin:CoA ligase (AMP-forming), EC 6.2.1.11, 6.3.4.10, 6.3.4.11
   BIOT + ATP => Biotinyl-5-AMP + PPi  (cytosol)
   Genes: hwc:Hqrw_3305 or cdf:CD630_35580 or wci:WS105_0555

2. Biotinyl-5'-AMP:apo-[carboxylase] ligase (AMP-forming), EC 6.3.4.10, 6.3.4.11, 6.3.4.15
   Apo-[carboxylase] + Biotinyl-5-AMP <=> Holo-[carboxylase] + AMP + 2 H+  (cytosol)
   Genes: hwc:Hqrw_3305 or cdf:CD630_35580 or wci:WS105_0555

3. 7,8-Diaminononanoate:carbon-dioxide cyclo-ligase, EC 6.3.3.3
   7-8-Diaminononanoate + ATP + CO2 => Dethiobiotin + ADP + Phosphate + 3 H+  (cytosol)
   Genes: sgl:SG1466

Genes: hwc:Hqrw_3305, cdf:CD630_35580, wci:WS105_0555, sgl:SG1466